A KEGG organism pathway
Organism: Erwinia amylovora CFBP1430 (Prokaryotes > Bacteria > Enterobacteria > Erwinia) (part 2 of 2)
Derived from the reference map by orthology, which does not show that the pathway is active here.

Reaction sequence 13:
Step 2: [Lipoyl-carrier protein E2]-N6-octanoyl-L-lysine => Enzyme N6-(dihydrolipoyl)lysine. [Lipoyl-carrier protein E2]-N6-octanoyl-L-lysine + [Fe-S] cluster scaffold protein carrying a [4Fe-4S]2+ cluster + 2 S-Adenosyl-L-methionine + 2 Reduced [2Fe-2S] ferredoxin + 8 H+ <=> Enzyme N6-(dihydrolipoyl)lysine + [Fe-S] cluster scaffold protein + 2 Hydrogen sulfide + 4 Fe2+ + 2 L-Methionine + 2 5'-Deoxyadenosine + 2 Oxidized [2Fe-2S] ferredoxin (R12423, EC 2.8.1.8). Catalysed by lipoyl synthase: lipA (EAMY_1112).
Step 3: From the substrate of step 1: Octanoyl-[acp] => [Glycine cleavage system H]-N6-octanoyl-L-lysine. Octanoyl-[acp] + Glycine cleavage system H <=> [Glycine cleavage system H]-N6-octanoyl-L-lysine + Acyl-carrier protein (R12428, EC 2.3.1.181). Catalysed by lipoyl(octanoyl) transferase: lipB.
Step 4: [Glycine cleavage system H]-N6-octanoyl-L-lysine => Dihydrolipoylprotein. [Glycine cleavage system H]-N6-octanoyl-L-lysine + [Fe-S] cluster scaffold protein carrying a [4Fe-4S]2+ cluster + 2 S-Adenosyl-L-methionine + 2 Reduced [2Fe-2S] ferredoxin + 8 H+ <=> Dihydrolipoylprotein + [Fe-S] cluster scaffold protein + 2 Hydrogen sulfide + 4 Fe2+ + 2 L-Methionine + 2 5'-Deoxyadenosine + 2 Oxidized [2Fe-2S] ferredoxin (R12424, EC 2.8.1.8). Catalysed by lipoyl synthase: lipA.

Reaction sequence 14:
Step 1: L-Glutamate => gamma-L-Glutamyl-L-cysteine. ATP + L-Glutamate + L-Cysteine <=> ADP + Orthophosphate + gamma-L-Glutamyl-L-cysteine (R00894, EC 6.3.2.2). Catalysed by glutamate---cysteine ligase: gshA (EAMY_0811).
Step 2: gamma-L-Glutamyl-L-cysteine => Glutathione. ATP + gamma-L-Glutamyl-L-cysteine + Glycine <=> ADP + Orthophosphate + Glutathione (R00497, EC 6.3.2.3). Catalysed by glutathione synthase: gshB (EAMY_0598).

Reaction sequence 15 (genes listed for only part of it):
Step 1: Malonyl-[acyl-carrier protein] => Malonyl-[acp] methyl ester. S-Adenosyl-L-methionine + Malonyl-[acyl-carrier protein] <=> S-Adenosyl-L-homocysteine + Malonyl-[acp] methyl ester (R09543, EC 2.1.1.197). Catalysed by malonyl-CoA O-methyltransferase: bioC (EAMY_1208).
Step 2: Malonyl-[acp] methyl ester => 3-Ketoglutaryl-[acp] methyl ester. Malonyl-[acp] methyl ester + Malonyl-[acyl-carrier protein] <=> 3-Ketoglutaryl-[acp] methyl ester + CO2 + Acyl-carrier protein (R10115, EC 2.3.1.179, 2.3.1.41). Catalysed by 3-oxoacyl-[acyl-carrier-protein] synthase I: fabB (EAMY_2423); 3-oxoacyl-[acyl-carrier-protein] synthase II: fabF (EAMY_1476).
Step 3: 3-Ketoglutaryl-[acp] methyl ester => 3-Hydroxyglutaryl-[acp] methyl ester. 3-Ketoglutaryl-[acp] methyl ester + NADPH + H+ <=> 3-Hydroxyglutaryl-[acp] methyl ester + NADP+ (R10116, EC 1.1.1.100). Catalysed by 3-oxoacyl-[acyl-carrier protein] reductase: fabG (EAMY_1474).
Step 4: 3-Hydroxyglutaryl-[acp] methyl ester => Enoylglutaryl-[acp] methyl ester. 3-Hydroxyglutaryl-[acp] methyl ester <=> Enoylglutaryl-[acp] methyl ester + H2O (R10117, EC 4.2.1.59). Catalysed by 3-hydroxyacyl-[acyl-carrier-protein] dehydratase: fabZ (EAMY_2748).
Step 5: Enoylglutaryl-[acp] methyl ester => Glutaryl-[acp] methyl ester. Reaction R10118. No gene is listed for this step.
Step 6: Glutaryl-[acp] methyl ester => 3-Ketopimeloyl-[acp] methyl ester. Glutaryl-[acp] methyl ester + Malonyl-[acyl-carrier protein] <=> 3-Ketopimeloyl-[acp] methyl ester + CO2 + Acyl-carrier protein (R10119, EC 2.3.1.179, 2.3.1.41). Catalysed by 3-oxoacyl-[acyl-carrier-protein] synthase I: fabB; 3-oxoacyl-[acyl-carrier-protein] synthase II: fabF.
Step 7: 3-Ketopimeloyl-[acp] methyl ester => 3-Hydroxypimeloyl-[acp] methyl ester. 3-Ketopimeloyl-[acp] methyl ester + NADPH + H+ <=> 3-Hydroxypimeloyl-[acp] methyl ester + NADP+ (R10120, EC 1.1.1.100). Catalysed by 3-oxoacyl-[acyl-carrier protein] reductase: fabG.
Step 8: 3-Hydroxypimeloyl-[acp] methyl ester => Enoylpimeloyl-[acp] methyl ester. 3-Hydroxypimeloyl-[acp] methyl ester <=> Enoylpimeloyl-[acp] methyl ester + H2O (R10121, EC 4.2.1.59). Catalysed by 3-hydroxyacyl-[acyl-carrier-protein] dehydratase: fabZ.
Step 9: Enoylpimeloyl-[acp] methyl ester => Pimeloyl-[acyl-carrier protein] methyl ester. Reaction R10122. No gene is listed for this step.
Step 10: Pimeloyl-[acyl-carrier protein] methyl ester => Pimeloyl-[acyl-carrier protein]. Pimeloyl-[acyl-carrier protein] methyl ester + H2O <=> Pimeloyl-[acyl-carrier protein] + Methanol (R09725, EC 3.1.1.85). Catalysed by pimeloyl-[acyl-carrier protein] methyl ester esterase: bioH (EAMY_3451).

Reaction sequence 16 (genes listed for only part of it):
Step 1: GTP => Formamidopyrimidine nucleoside triphosphate. GTP + H2O <=> Formamidopyrimidine nucleoside triphosphate (R00428, EC 3.5.4.16). Catalysed by GTP cyclohydrolase IA: folE (EAMY_2292).
Step 2: Formamidopyrimidine nucleoside triphosphate => 2,5-Diaminopyrimidine nucleoside triphosphate. Formamidopyrimidine nucleoside triphosphate + H2O <=> 2,5-Diaminopyrimidine nucleoside triphosphate + Formate (R05046, EC 3.5.4.16). Catalysed by GTP cyclohydrolase IA: folE.
Step 3: 2,5-Diaminopyrimidine nucleoside triphosphate <=> 2,5-Diamino-6-(5'-triphosphoryl-3',4'-trihydroxy-2'-oxopentyl)-amino-4-oxopyrimidine (R05048, EC 3.5.4.16). Catalysed by GTP cyclohydrolase IA: folE.
Step 4: 2,5-Diamino-6-(5'-triphosphoryl-3',4'-trihydroxy-2'-oxopentyl)-amino-4-oxopyrimidine => 7,8-Dihydroneopterin 3'-triphosphate. 7,8-Dihydroneopterin 3'-triphosphate + H2O <=> 2,5-Diamino-6-(5'-triphosphoryl-3',4'-trihydroxy-2'-oxopentyl)-amino-4-oxopyrimidine (R04639, EC 3.5.4.16). Catalysed by GTP cyclohydrolase IA: folE.
Step 5: 7,8-Dihydroneopterin 3'-triphosphate => Dihydroneopterin phosphate. 7,8-Dihydroneopterin 3'-triphosphate + H2O <=> Dihydroneopterin phosphate + Diphosphate (R04638, EC 3.6.1.67). Catalysed by dihydroneopterin triphosphate diphosphatase: ntpA (EAMY_2068).
Step 6: Dihydroneopterin phosphate => 7,8-Dihydroneopterin. Reaction R04621. No gene is listed for this step.
* Alternative to steps 5-6: 7,8-Dihydroneopterin 3'-triphosphate => 7,8-Dihydroneopterin. 7,8-Dihydroneopterin 3'-triphosphate + 3 H2O <=> 7,8-Dihydroneopterin + 3 Orthophosphate (R04620, EC 3.1.3.1). Catalysed by alkaline phosphatase: phoA (EAMY_2120).
Step 7: 7,8-Dihydroneopterin => 6-(Hydroxymethyl)-7,8-dihydropterin. Reaction R03504. No gene is listed for this step.
Step 8: 6-(Hydroxymethyl)-7,8-dihydropterin => 6-Hydroxymethyl-7,8-dihydropterin diphosphate. ATP + 6-(Hydroxymethyl)-7,8-dihydropterin <=> AMP + 6-Hydroxymethyl-7,8-dihydropterin diphosphate (R03503, EC 2.7.6.3). Catalysed by 2-amino-4-hydroxy-6-hydroxymethyldihydropteridine diphosphokinase: folK (EAMY_2791).
Step 9: From the product of step 7: 6-(Hydroxymethyl)-7,8-dihydropterin => Dihydropteroate. 6-(Hydroxymethyl)-7,8-dihydropterin + 4-Aminobenzoate <=> Dihydropteroate + H2O (R03066, EC 2.5.1.15). Catalysed by dihydropteroate synthase: folP (EAMY_0343).
Step 10: From the product of step 8: 6-Hydroxymethyl-7,8-dihydropterin diphosphate => Dihydropteroate. 6-Hydroxymethyl-7,8-dihydropterin diphosphate + 4-Aminobenzoate <=> Diphosphate + Dihydropteroate (R03067, EC 2.5.1.15). Catalysed by dihydropteroate synthase: folP.
Step 11: Dihydropteroate => Dihydrofolate. ATP + Dihydropteroate + L-Glutamate <=> ADP + Orthophosphate + Dihydrofolate (R02237, EC 6.3.2.12, 6.3.2.17). Catalysed by dihydrofolate synthase / folylpolyglutamate synthase: folC (EAMY_2407).
Step 12: Dihydrofolate <=> Tetrahydrofolate. Tetrahydrofolate + NAD+ <=> Dihydrofolate + NADH + H+ (R00936, EC 1.5.1.3). Catalysed by dihydrofolate reductase: folA (EAMY_2929). Alternatively: Tetrahydrofolate + NADP+ <=> Dihydrofolate + NADPH + H+ (R00939, EC 1.5.1.3). Catalysed by dihydrofolate reductase: folA.

Reaction sequence 17 (genes listed for only part of it):
Step 1: Sulfur-carrier protein => Adenylyl-[sulfur-carrier protein]. Reaction R07459. No gene is listed for this step.
Step 2: Adenylyl-[sulfur-carrier protein] => Thiocarboxy-[sulfur-carrier protein]. [Enzyme]-S-sulfanylcysteine + Adenylyl-[sulfur-carrier protein] + Reduced acceptor <=> AMP + Thiocarboxy-[sulfur-carrier protein] + [Enzyme]-cysteine + Acceptor (R07461, EC 2.8.1.4). Catalysed by tRNA uracil 4-sulfurtransferase: thiI (EAMY_0967).
Step 3: New starting compound: Glycine => Iminoglycine. Glycine + Oxygen <=> Iminoglycine + Hydrogen peroxide (R07463, EC 1.4.3.19). Catalysed by glycine oxidase: thiO (EAMY_3727).
Step 4: 1-Deoxy-D-xylulose 5-phosphate + Iminoglycine + Thiocarboxy-[sulfur-carrier protein] => 2-[(2R,5Z)-2-Carboxy-4-methylthiazol-5(2H)-ylidene]ethyl phosphate. 1-Deoxy-D-xylulose 5-phosphate + Iminoglycine + Thiocarboxy-[sulfur-carrier protein] <=> 2-[(2R,5Z)-2-Carboxy-4-methylthiazol-5(2H)-ylidene]ethyl phosphate + Sulfur-carrier protein + 2 H2O (R10247, EC 2.8.1.10). Catalysed by thiazole synthase: thiG (EAMY_3725).
Step 5: 2-[(2R,5Z)-2-Carboxy-4-methylthiazol-5(2H)-ylidene]ethyl phosphate => 2-(2-Carboxy-4-methylthiazol-5-yl)ethyl phosphate. Reaction R09977. No gene is listed for this step.
Step 6: New starting compound: Aminoimidazole ribotide => 4-Amino-2-methyl-5-(phosphooxymethyl)pyrimidine. Aminoimidazole ribotide + S-Adenosyl-L-methionine <=> 4-Amino-2-methyl-5-(phosphooxymethyl)pyrimidine + 5'-Deoxyadenosine + L-Methionine + Formate + CO (R03472, EC 4.1.99.17). Catalysed by phosphomethylpyrimidine synthase: thiC (EAMY_0252).
Step 7: 4-Amino-2-methyl-5-(phosphooxymethyl)pyrimidine => 4-Amino-5-hydroxymethyl-2-methylpyrimidine diphosphate. ATP + 4-Amino-2-methyl-5-(phosphooxymethyl)pyrimidine <=> ADP + 4-Amino-5-hydroxymethyl-2-methylpyrimidine diphosphate (R04509, EC 2.7.4.7). Catalysed by hydroxymethylpyrimidine/phosphomethylpyrimidine kinase: thiD (EAMY_2272).
Step 8: 4-Amino-5-hydroxymethyl-2-methylpyrimidine diphosphate + 2-(2-Carboxy-4-methylthiazol-5-yl)ethyl phosphate => Thiamin monophosphate. 4-Amino-5-hydroxymethyl-2-methylpyrimidine diphosphate + 2-(2-Carboxy-4-methylthiazol-5-yl)ethyl phosphate <=> Thiamin monophosphate + Diphosphate + CO2 (R10712, EC 2.5.1.3). Catalysed by thiamine-phosphate pyrophosphorylase: thiE (EAMY_0251).
Step 9: Thiamin monophosphate => Thiamin diphosphate. ATP + Thiamin monophosphate <=> ADP + Thiamin diphosphate (R00617, EC 2.7.4.16). Catalysed by thiamine-monophosphate kinase: thiL (EAMY_0962).

Reaction sequence 18 (genes listed for only part of it):
Step 1: Tetrahydrofolate => 5,10-Methylenetetrahydrofolate. 5,10-Methylenetetrahydrofolate + Glycine + H2O <=> Tetrahydrofolate + L-Serine (R00945, EC 2.1.2.1). Catalysed by glycine hydroxymethyltransferase: glyA (EAMY_2604).
Step 2: 5,10-Methylenetetrahydrofolate <=> 5,10-Methenyltetrahydrofolate. 5,10-Methylenetetrahydrofolate + NADP+ <=> 5,10-Methenyltetrahydrofolate + NADPH (R01220, EC 1.5.1.5). Catalysed by methylenetetrahydrofolate dehydrogenase (NADP+) / methenyltetrahydrofolate cyclohydrolase: folD (EAMY_1056).
Step 3: 5,10-Methenyltetrahydrofolate <=> 10-Formyltetrahydrofolate. 5,10-Methenyltetrahydrofolate + H2O <=> 10-Formyltetrahydrofolate + H+ (R01655, EC 3.5.4.9). Catalysed by methylenetetrahydrofolate dehydrogenase (NADP+) / methenyltetrahydrofolate cyclohydrolase: folD.
Step 4: 10-Formyltetrahydrofolate => Tetrahydrofolate. Reaction R00943. No gene is listed for this step.

Reaction sequence 19 (genes listed for only part of it):
Step 1: L-Aspartate => Iminoaspartate. Reaction R00481 or R07410 or R07407. No gene is listed for this step.
Step 2: Iminoaspartate => Quinolinate. Quinolinate + 2 H2O + Orthophosphate <=> Iminoaspartate + Glycerone phosphate (R04292, EC 2.5.1.72). Catalysed by quinolinate synthase: nadA (EAMY_1181).
Step 3: Quinolinate => Nicotinate D-ribonucleotide. Reaction R03348. No gene is listed for this step.
Step 4: Nicotinate D-ribonucleotide => Deamino-NAD+. ATP + Nicotinate D-ribonucleotide <=> Diphosphate + Deamino-NAD+ (R03005, EC 2.7.7.18). Catalysed by nicotinate-nucleotide adenylyltransferase: nadD (EAMY_1121).
Step 5: Deamino-NAD+ => NAD+. ATP + Deamino-NAD+ + Ammonia <=> AMP + Diphosphate + NAD+ (R00189, EC 6.3.1.5). Catalysed by NAD+ synthase: nadE (EAMY_1635).

Further reactions:
* Demethylmenaquinol => Menaquinol. Demethylmenaquinol + S-Adenosyl-L-methionine <=> Menaquinol + S-Adenosyl-L-homocysteine (R09736, EC 2.1.1.163). Catalysed by demethylmenaquinone methyltransferase / 2-methoxy-6-polyprenyl-1,4-benzoquinol methylase: ubiE.
* Coproporphyrin III => Fe-coproporphyrin III. Fe-coproporphyrin III + 2 H+ <=> Coproporphyrin III + Fe2+ (R11329, EC 4.99.1.9). Catalysed by protoporphyrin/coproporphyrin ferrochelatase: hemH.
* D-Glucose 1-phosphate => UDP-glucose. UTP + D-Glucose 1-phosphate <=> Diphosphate + UDP-glucose (R00289, EC 2.7.7.9). Catalysed by UTP--glucose-1-phosphate uridylyltransferase: galU (EAMY_1962), galF (EAMY_2241).
* UDP-glucose => UDP-glucuronate. UDP-glucose + H2O + 2 NAD+ <=> UDP-glucuronate + 2 NADH + 2 H+ (R00286, EC 1.1.1.22). Catalysed by UDPglucose 6-dehydrogenase: ugd (EAMY_1961).
* L-Gulonate => L-Gulono-1,4-lactone. L-Gulono-1,4-lactone + H2O <=> L-Gulonate (R02933, EC 3.1.1.17). Catalysed by gluconolactonase: gnl (EAMY_3566).
* Thiamin monophosphate => Thiamine. Thiamin monophosphate + H2O <=> Thiamine + Orthophosphate (R02135, EC 3.1.3.1). Catalysed by alkaline phosphatase: phoA.
* 8-Amino-7-(carboxyamino)nonanoate => Dethiobiotin. 8-Amino-7-(carboxyamino)nonanoate + ATP <=> Dethiobiotin + ADP + Orthophosphate (R12934, EC 6.3.3.3). Catalysed by dethiobiotin synthetase: bioD, ynfK.
* Chorismate => 4-Amino-4-deoxychorismate. Chorismate + L-Glutamine <=> 4-Amino-4-deoxychorismate + L-Glutamate (R01716, EC 2.6.1.85). Catalysed by para-aminobenzoate synthetase component II: pabA (EAMY_3416); para-aminobenzoate synthetase component I: pabB (EAMY_2010).
* 4-Amino-4-deoxychorismate => 4-Aminobenzoate. 4-Amino-4-deoxychorismate <=> 4-Aminobenzoate + Pyruvate (R05553, EC 4.1.3.38). Catalysed by 4-amino-4-deoxychorismate lyase: pabC (EAMY_1477).
* Heme => Heme O. Heme + H2O + trans,trans-Farnesyl diphosphate <=> Heme O + Diphosphate (R07411, EC 2.5.1.141). Catalysed by heme o synthase: cyoE (EAMY_0972).
* GTP => 7,8-Dihydroneopterin 3'-triphosphate. GTP + H2O <=> 7,8-Dihydroneopterin 3'-triphosphate + Formate (R00424, EC 3.5.4.16). Catalysed by GTP cyclohydrolase IA: folE.
* 7,8-Dihydroneopterin 3'-triphosphate => 6-Pyruvoyltetrahydropterin. 7,8-Dihydroneopterin 3'-triphosphate <=> 6-Pyruvoyltetrahydropterin + Triphosphate (R04286, EC 4.2.3.12). Catalysed by 6-pyruvoyltetrahydropterin/6-carboxytetrahydropterin synthase: ygcM (EAMY_0746).
* 4-Methyl-5-(2-phosphooxyethyl)thiazole + 4-Amino-5-hydroxymethyl-2-methylpyrimidine diphosphate => Thiamin monophosphate. 4-Amino-5-hydroxymethyl-2-methylpyrimidine diphosphate + 4-Methyl-5-(2-phosphooxyethyl)thiazole <=> Diphosphate + Thiamin monophosphate (R03223, EC 2.5.1.3). Catalysed by thiamine-phosphate pyrophosphorylase: thiE.
* NAD+ => NADP+. ATP + NAD+ <=> ADP + NADP+ (R00104, EC 2.7.1.23). Catalysed by NAD+ kinase: yfjB (EAMY_2640).
* Dihydrofolate <=> Folate. Dihydrofolate + NAD+ <=> Folate + NADH + H+ (R02235, EC 1.5.1.3). Catalysed by dihydrofolate reductase: folA.
* Folate => Tetrahydrofolate. Tetrahydrofolate + 2 NAD+ <=> Folate + 2 NADH + 2 H+ (R00937, EC 1.5.1.3). Catalysed by dihydrofolate reductase: folA.
* Tetrahydrofolate <=> THF-L-glutamate. ATP + Tetrahydrofolate + L-Glutamate <=> ADP + Orthophosphate + THF-L-glutamate (R00942, EC 6.3.2.17). Catalysed by dihydrofolate synthase / folylpolyglutamate synthase: folC.
* Folate => Tetrahydrofolate. Tetrahydrofolate + 2 NADP+ <=> Folate + 2 NADPH + 2 H+ (R00940, EC 1.5.1.3). Catalysed by dihydrofolate reductase: folA.
* Dihydrofolate <=> Folate. Dihydrofolate + NADP+ <=> Folate + NADPH + H+ (R02236, EC 1.5.1.3). Catalysed by dihydrofolate reductase: folA.
* UDP-glucuronate <=> UDP-D-galacturonate (R01385, EC 5.1.3.6). Catalysed by UDP-glucuronate 4-epimerase: topB1 (EAMY_1960).
* 4-Amino-5-hydroxymethyl-2-methylpyrimidine => 4-Amino-2-methyl-5-(phosphooxymethyl)pyrimidine. ATP + 4-Amino-5-hydroxymethyl-2-methylpyrimidine <=> ADP + 4-Amino-2-methyl-5-(phosphooxymethyl)pyrimidine (R03471, EC 2.7.1.49). Catalysed by hydroxymethylpyrimidine/phosphomethylpyrimidine kinase: thiD.
* 5-(2-Hydroxyethyl)-4-methylthiazole => 4-Methyl-5-(2-phosphooxyethyl)thiazole. ATP + 5-(2-Hydroxyethyl)-4-methylthiazole <=> ADP + 4-Methyl-5-(2-phosphooxyethyl)thiazole (R04448, EC 2.7.1.50). Catalysed by hydroxyethylthiazole kinase: thiM (EAMY_2273).
* Enzyme N6-(dihydrolipoyl)lysine <=> Enzyme N6-(lipoyl)lysine. Enzyme N6-(dihydrolipoyl)lysine + NAD+ <=> Enzyme N6-(lipoyl)lysine + NADH + H+ (R07618, EC 1.8.1.4). Catalysed by dihydrolipoyl dehydrogenase: lpdA (EAMY_2835).
* Pyridoxal <=> Pyridoxal phosphate. ATP + Pyridoxal <=> ADP + Pyridoxal phosphate (R00174, EC 2.7.1.35). Catalysed by pyridoxine kinase: pdxY1 (EAMY_1708).
* L-Methionine => S-Adenosyl-L-methionine. Orthophosphate + Diphosphate + S-Adenosyl-L-methionine <=> ATP + L-Methionine + H2O (R00177, EC 2.5.1.6). Catalysed by S-adenosylmethionine synthetase: metK (EAMY_0603).
* Nicotinamide => Nicotinate. Nicotinamide + H2O <=> Nicotinate + Ammonia (R01268, EC 3.5.1.19). Catalysed by nicotinamidase/pyrazinamidase: ydjB (EAMY_1973).
* Nicotinate => Nicotinate D-ribonucleotide. Nicotinate D-ribonucleotide + Diphosphate + ADP + Orthophosphate <=> Nicotinate + 5-Phospho-alpha-D-ribose 1-diphosphate + ATP + H2O + H+ (R01724, EC 6.3.4.21). Catalysed by nicotinate phosphoribosyltransferase: pncB (EAMY_1366).
* Pyridoxine <=> Pyridoxine phosphate. ATP + Pyridoxine <=> ADP + Pyridoxine phosphate (R01909, EC 2.7.1.35). Catalysed by pyridoxine kinase: pdxY1.
* L-Cysteine => [Enzyme]-S-sulfanylcysteine. [Enzyme]-cysteine + L-Cysteine <=> [Enzyme]-S-sulfanylcysteine + L-Alanine (R07460, EC 2.8.1.7). Catalysed by cysteine desulfurase: iscS (EAMY_2597).
* 7,8-Dihydrobiopterin => Tetrahydrobiopterin. Tetrahydrobiopterin + NADP+ <=> 7,8-Dihydrobiopterin + NADPH + H+ (R11765, EC 1.5.1.3). Catalysed by dihydrofolate reductase: folA.
* THF-polyglutamate <=> THF-polyglutamate. ATP + THF-polyglutamate(n) + L-Glutamate <=> ADP + Orthophosphate + THF-polyglutamate(n+1) (R04241, EC 6.3.2.17). Catalysed by dihydrofolate synthase / folylpolyglutamate synthase: folC.

Name of this pathway: Biosynthesis of cofactors - Erwinia amylovora CFBP1430
KEGG pathway eam01240

Modules complete in this genome:
* Riboflavin biosynthesis, plants and bacteria, GTP => riboflavin/FMN/FAD (M00125)
* Adenine ribonucleotide biosynthesis, IMP => ADP,ATP (M00049)
* De novo pyrimidine biosynthesis, glutamine (+ PRPP) => UMP (M00051)
* Pyrimidine ribonucleotide biosynthesis, UMP => UDP/UTP,CDP/CTP (M00052)
* Ubiquinone biosynthesis, prokaryotes, chorismate (+ polyprenyl-PP) => ubiquinol (M00117)
* Glutathione biosynthesis, glutamate => glutathione (M00118)
* Pantothenate biosynthesis, valine/L-aspartate => pantothenate (M00119)
* Coenzyme A biosynthesis, pantothenate => CoA (M00120)
* Heme biosynthesis, plants and bacteria, glutamate => heme (M00121)
* Biotin biosynthesis, pimeloyl-ACP/CoA => biotin (M00123)
* Pyridoxal phosphate biosynthesis, erythrose-4P => pyridoxal-P (M00124)
* Siroheme biosynthesis, glutamyl-tRNA => siroheme (M00846)
* Lipoic acid biosynthesis, plants and bacteria, octanoyl-ACP => dihydrolipoyl-E2/H (M00881)
* Molybdenum cofactor biosynthesis, GTP => molybdenum cofactor (M00880)
